Pathway: Biosynthesis of amino acids - Rhizobium etli CIAT 652
KEGG pathway rec01230
Organism: Rhizobium etli CIAT 652 (Prokaryotes > Bacteria > Alphaproteobacteria > Rhizobium)
Genes are placed on KEGG's reference pathway by orthology. The organism may not use every step.
Class: Pathway map

[Valine/isoleucine biosynthesis, pyruvate => valine / 2-oxobutanoate => isoleucine (module M00019, complete in this genome)]
1. Pyruvate => (S)-2-Acetolactate. (S)-2-Acetolactate + CO2 <=> 2 Pyruvate (R00226, EC 2.2.1.6). Catalysed by acetolactate synthase I/II/III large subunit: ilvI (RHECIAT_CH0002930), ilvG (RHECIAT_CH0003030), ilvB (RHECIAT_PC0000467), RHECIAT_PC0000803; acetolactate synthase I/III small subunit: ilvH (RHECIAT_CH0002929).
2. (S)-2-Acetolactate <=> 3-Hydroxy-3-methyl-2-oxobutanoic acid (R05071, EC 1.1.1.86). Catalysed by ketol-acid reductoisomerase: ilvC (RHECIAT_CH0002884).
3. 3-Hydroxy-3-methyl-2-oxobutanoic acid => (R)-2,3-Dihydroxy-3-methylbutanoate. (R)-2,3-Dihydroxy-3-methylbutanoate + NADP+ <=> 3-Hydroxy-3-methyl-2-oxobutanoic acid + NADPH + H+ (R04440, EC 1.1.1.86). Catalysed by ketol-acid reductoisomerase: ilvC.
* Alternative to steps 2-3: (S)-2-Acetolactate => (R)-2,3-Dihydroxy-3-methylbutanoate. (R)-2,3-Dihydroxy-3-methylbutanoate + NADP+ <=> (S)-2-Acetolactate + NADPH + H+ (R04439, EC 1.1.1.86). Catalysed by ketol-acid reductoisomerase: ilvC.
4. (R)-2,3-Dihydroxy-3-methylbutanoate => 3-Methyl-2-oxobutanoic acid. (R)-2,3-Dihydroxy-3-methylbutanoate <=> 3-Methyl-2-oxobutanoic acid + H2O (R04441, EC 4.2.1.9). Catalysed by dihydroxy-acid dehydratase: ilvD1 (RHECIAT_CH0001779).
5. 3-Methyl-2-oxobutanoic acid <=> L-Valine. L-Valine + 2-Oxoglutarate <=> 3-Methyl-2-oxobutanoic acid + L-Glutamate (R01214, EC 2.6.1.42). Catalysed by branched-chain amino acid aminotransferase: ilvE1 (RHECIAT_CH0001281), ilvE2 (RHECIAT_CH0002874).
6. New starting compound: 2-Oxobutanoate => (S)-2-Aceto-2-hydroxybutanoate. Pyruvate + 2-Oxobutanoate <=> (S)-2-Aceto-2-hydroxybutanoate + CO2 (R08648, EC 2.2.1.6). Catalysed by acetolactate synthase I/II/III large subunit: ilvI, ilvG, ilvB, RHECIAT_PC0000803; acetolactate synthase I/III small subunit: ilvH.
7. (S)-2-Aceto-2-hydroxybutanoate <=> (R)-3-Hydroxy-3-methyl-2-oxopentanoate (R05069, EC 1.1.1.86). Catalysed by ketol-acid reductoisomerase: ilvC.
8. (R)-3-Hydroxy-3-methyl-2-oxopentanoate => (R)-2,3-Dihydroxy-3-methylpentanoate. (R)-2,3-Dihydroxy-3-methylpentanoate + NADP+ <=> (R)-3-Hydroxy-3-methyl-2-oxopentanoate + NADPH + H+ (R05068, EC 1.1.1.86). Catalysed by ketol-acid reductoisomerase: ilvC.
9. (R)-2,3-Dihydroxy-3-methylpentanoate => (S)-3-Methyl-2-oxopentanoic acid. (R)-2,3-Dihydroxy-3-methylpentanoate <=> (S)-3-Methyl-2-oxopentanoic acid + H2O (R05070, EC 4.2.1.9). Catalysed by dihydroxy-acid dehydratase: ilvD1.
10. (S)-3-Methyl-2-oxopentanoic acid <=> L-Isoleucine. L-Isoleucine + 2-Oxoglutarate <=> (S)-3-Methyl-2-oxopentanoic acid + L-Glutamate (R02199, EC 2.6.1.42). Catalysed by branched-chain amino acid aminotransferase: ilvE1, ilvE2.

[Lysine biosynthesis, succinyl-DAP pathway, aspartate => lysine (module M00016, complete in this genome)]
1. L-Aspartate => 4-Phospho-L-aspartate. ATP + L-Aspartate <=> ADP + 4-Phospho-L-aspartate (R00480, EC 2.7.2.4). Catalysed by aspartate kinase: lysC (RHECIAT_CH0004026).
2. 4-Phospho-L-aspartate => L-Aspartate 4-semialdehyde. L-Aspartate 4-semialdehyde + Orthophosphate + NADP+ <=> 4-Phospho-L-aspartate + NADPH + H+ (R02291, EC 1.2.1.11). Catalysed by aspartate-semialdehyde dehydrogenase: asd (RHECIAT_CH0004391).
3. L-Aspartate 4-semialdehyde => (2S,4S)-4-Hydroxy-2,3,4,5-tetrahydrodipicolinate. L-Aspartate 4-semialdehyde + Pyruvate <=> (2S,4S)-4-Hydroxy-2,3,4,5-tetrahydrodipicolinate + H2O (R10147, EC 4.3.3.7). Catalysed by 4-hydroxy-tetrahydrodipicolinate synthase: dapAch1 (RHECIAT_CH0000681), dapAch2 (RHECIAT_CH0001449), dapAch3 (RHECIAT_CH0002933), dapAch4 (RHECIAT_CH0003372), RHECIAT_CH0004157, RHECIAT_PC0000063, dapAc1 (RHECIAT_PC0000127), dapAc2 (RHECIAT_PC0000321), dapAc3 (RHECIAT_PC0000427), dapAc4 (RHECIAT_PC0000579), RHECIAT_PC0000648, RHECIAT_PC0000774.
4. (2S,4S)-4-Hydroxy-2,3,4,5-tetrahydrodipicolinate => 2,3,4,5-Tetrahydrodipicolinate. 2,3,4,5-Tetrahydrodipicolinate + NAD+ + H2O <=> (2S,4S)-4-Hydroxy-2,3,4,5-tetrahydrodipicolinate + NADH + H+ (R04198, EC 1.17.1.8). Catalysed by 4-hydroxy-tetrahydrodipicolinate reductase: dapB1 (RHECIAT_CH0000214), dapB2 (RHECIAT_CH0002717). Alternatively: 2,3,4,5-Tetrahydrodipicolinate + NADP+ + H2O <=> (2S,4S)-4-Hydroxy-2,3,4,5-tetrahydrodipicolinate + NADPH + H+ (R04199, EC 1.17.1.8). Catalysed by 4-hydroxy-tetrahydrodipicolinate reductase: dapB1, dapB2.
5. 2,3,4,5-Tetrahydrodipicolinate => N-Succinyl-2-L-amino-6-oxoheptanedioate. Succinyl-CoA + 2,3,4,5-Tetrahydrodipicolinate + H2O <=> CoA + N-Succinyl-2-L-amino-6-oxoheptanedioate (R04365, EC 2.3.1.117). Catalysed by 2,3,4,5-tetrahydropyridine-2,6-dicarboxylate N-succinyltransferase: dapD (RHECIAT_CH0000461).
6. N-Succinyl-2-L-amino-6-oxoheptanedioate => N-Succinyl-LL-2,6-diaminoheptanedioate. N-Succinyl-LL-2,6-diaminoheptanedioate + 2-Oxoglutarate <=> N-Succinyl-2-L-amino-6-oxoheptanedioate + L-Glutamate (R04475, EC 2.6.1.17). Catalysed by acetylornithine/N-succinyldiaminopimelate aminotransferase: argD (RHECIAT_CH0000591).
7. N-Succinyl-LL-2,6-diaminoheptanedioate => LL-2,6-Diaminoheptanedioate. N-Succinyl-LL-2,6-diaminoheptanedioate + H2O <=> Succinate + LL-2,6-Diaminoheptanedioate (R02734, EC 3.5.1.18). Catalysed by succinyl-diaminopimelate desuccinylase: dapE2 (RHECIAT_CH0000460).
8. LL-2,6-Diaminoheptanedioate <=> meso-2,6-Diaminoheptanedioate (R02735, EC 5.1.1.7). Catalysed by diaminopimelate epimerase: dapF (RHECIAT_CH0004237), RHECIAT_PB0000065.
9. meso-2,6-Diaminoheptanedioate => L-Lysine. meso-2,6-Diaminoheptanedioate <=> L-Lysine + CO2 (R00451, EC 4.1.1.20). Catalysed by diaminopimelate decarboxylase: lysA (RHECIAT_CH0004068).

[Histidine biosynthesis, PRPP => histidine (module M00026, complete in this genome)]
1. 5-Phospho-alpha-D-ribose 1-diphosphate => 1-(5-Phospho-D-ribosyl)-ATP. 1-(5-Phospho-D-ribosyl)-ATP + Diphosphate <=> ATP + 5-Phospho-alpha-D-ribose 1-diphosphate (R01071, EC 2.4.2.17). Catalysed by ATP phosphoribosyltransferase: hisG (RHECIAT_CH0000909); ATP phosphoribosyltransferase regulatory subunit: hisZ (RHECIAT_CH0000908).
2. 1-(5-Phospho-D-ribosyl)-ATP => Phosphoribosyl-AMP. 1-(5-Phospho-D-ribosyl)-ATP + H2O <=> Phosphoribosyl-AMP + Diphosphate (R04035, EC 3.6.1.31). Catalysed by phosphoribosyl-ATP pyrophosphohydrolase: hisE (RHECIAT_CH0000043).
3. Phosphoribosyl-AMP => 5-(5-Phospho-D-ribosylaminoformimino)-1-(5-phosphoribosyl)-imidazole-4-carboxamide. Phosphoribosyl-AMP + H2O <=> 5-(5-Phospho-D-ribosylaminoformimino)-1-(5-phosphoribosyl)-imidazole-4-carboxamide (R04037, EC 3.5.4.19). Catalysed by phosphoribosyl-AMP cyclohydrolase: hisI (RHECIAT_CH0002290).
4. 5-(5-Phospho-D-ribosylaminoformimino)-1-(5-phosphoribosyl)-imidazole-4-carboxamide <=> N-(5'-Phospho-D-1'-ribulosylformimino)-5-amino-1-(5''-phospho-D-ribosyl)-4-imidazolecarboxamide (R04640, EC 5.3.1.16). Catalysed by phosphoribosylformimino-5-aminoimidazole carboxamide ribotide isomerase: hisA (RHECIAT_CH0000045).
5. N-(5'-Phospho-D-1'-ribulosylformimino)-5-amino-1-(5''-phospho-D-ribosyl)-4-imidazolecarboxamide => D-erythro-1-(Imidazol-4-yl)glycerol 3-phosphate. N-(5'-Phospho-D-1'-ribulosylformimino)-5-amino-1-(5''-phospho-D-ribosyl)-4-imidazolecarboxamide + L-Glutamine <=> D-erythro-1-(Imidazol-4-yl)glycerol 3-phosphate + 1-(5'-Phosphoribosyl)-5-amino-4-imidazolecarboxamide + L-Glutamate (R04558, EC 4.3.2.10). Catalysed by imidazole glycerol-phosphate synthase subunit HisF: hisF (RHECIAT_CH0000044); imidazole glycerol-phosphate synthase subunit HisH: hisH (RHECIAT_CH0000048).
6. D-erythro-1-(Imidazol-4-yl)glycerol 3-phosphate => 3-(Imidazol-4-yl)-2-oxopropyl phosphate. D-erythro-1-(Imidazol-4-yl)glycerol 3-phosphate <=> 3-(Imidazol-4-yl)-2-oxopropyl phosphate + H2O (R03457, EC 4.2.1.19). Catalysed by imidazoleglycerol-phosphate dehydratase: hisB (RHECIAT_CH0000050).
7. 3-(Imidazol-4-yl)-2-oxopropyl phosphate => L-Histidinol phosphate. L-Histidinol phosphate + 2-Oxoglutarate <=> 3-(Imidazol-4-yl)-2-oxopropyl phosphate + L-Glutamate (R03243, EC 2.6.1.9). Catalysed by histidinol-phosphate aminotransferase: hisCch1 (RHECIAT_CH0001429), hisCch2 (RHECIAT_CH0004081), hisCch3 (RHECIAT_CH0004298), hisCb (RHECIAT_PB0000278).
8. L-Histidinol phosphate => L-Histidinol. L-Histidinol phosphate + H2O <=> L-Histidinol + Orthophosphate (R03013, EC 3.1.3.15). Catalysed by histidinol-phosphatase: RHECIAT_CH0003827, RHECIAT_PC0000804.
9. L-Histidinol => L-Histidinal. L-Histidinol + NAD+ <=> L-Histidinal + NADH + H+ (R03012, EC 1.1.1.23). Catalysed by histidinol dehydrogenase: hisD (RHECIAT_CH0000656).
10. L-Histidinal => L-Histidine. L-Histidinal + H2O + NAD+ <=> L-Histidine + NADH + H+ (R01163, EC 1.1.1.23). Catalysed by histidinol dehydrogenase: hisD.

[Shikimate pathway, phosphoenolpyruvate + erythrose-4P => chorismate (module M00022, complete in this genome)]
1. Phosphoenolpyruvate + D-Erythrose 4-phosphate => 2-Dehydro-3-deoxy-D-arabino-heptonate 7-phosphate. Phosphoenolpyruvate + D-Erythrose 4-phosphate + H2O <=> 2-Dehydro-3-deoxy-D-arabino-heptonate 7-phosphate + Orthophosphate (R01826, EC 2.5.1.54). Catalysed by 3-deoxy-7-phosphoheptulonate synthase: aroG (RHECIAT_CH0002457), aroF (RHECIAT_CH0002465).
2. 2-Dehydro-3-deoxy-D-arabino-heptonate 7-phosphate => 3-Dehydroquinate. 2-Dehydro-3-deoxy-D-arabino-heptonate 7-phosphate <=> 3-Dehydroquinate + Orthophosphate (R03083, EC 4.2.3.4). Catalysed by 3-dehydroquinate synthase: aroB (RHECIAT_CH0004096).
3. 3-Dehydroquinate => 3-Dehydroshikimate. 3-Dehydroquinate <=> 3-Dehydroshikimate + H2O (R03084, EC 4.2.1.10). Catalysed by 3-dehydroquinate dehydratase II: aroQ (RHECIAT_CH0001957).
4. 3-Dehydroshikimate => Shikimate. Shikimate + NADP+ <=> 3-Dehydroshikimate + NADPH + H+ (R02413, EC 1.1.1.25). Catalysed by shikimate dehydrogenase: aroE (RHECIAT_CH0000004).
5. Shikimate => Shikimate 3-phosphate. ATP + Shikimate <=> ADP + Shikimate 3-phosphate (R02412, EC 2.7.1.71). Catalysed by shikimate kinase: aroK (RHECIAT_CH0004097).
6. Shikimate 3-phosphate => 5-O-(1-Carboxyvinyl)-3-phosphoshikimate. Phosphoenolpyruvate + Shikimate 3-phosphate <=> Orthophosphate + 5-O-(1-Carboxyvinyl)-3-phosphoshikimate (R03460, EC 2.5.1.19). Catalysed by 3-phosphoshikimate 1-carboxyvinyltransferase: aroA (RHECIAT_CH0000975).
7. 5-O-(1-Carboxyvinyl)-3-phosphoshikimate => Chorismate. 5-O-(1-Carboxyvinyl)-3-phosphoshikimate <=> Chorismate + Orthophosphate (R01714, EC 4.2.3.5). Catalysed by chorismate synthase: aroC (RHECIAT_CH0001031).

[Tryptophan biosynthesis, chorismate => tryptophan (module M00023, complete in this genome)]
1. Chorismate => Anthranilate. Chorismate + Ammonia <=> Anthranilate + Pyruvate + H2O (R00985, EC 4.1.3.27). Catalysed by anthranilate synthase: trpE (RHECIAT_CH0003233). Alternatively: Chorismate + L-Glutamine <=> Anthranilate + Pyruvate + L-Glutamate (R00986, EC 4.1.3.27). Catalysed by anthranilate synthase: trpE.
2. Anthranilate => N-(5-Phospho-D-ribosyl)anthranilate. N-(5-Phospho-D-ribosyl)anthranilate + Diphosphate <=> Anthranilate + 5-Phospho-alpha-D-ribose 1-diphosphate (R01073, EC 2.4.2.18). Catalysed by anthranilate phosphoribosyltransferase: trpD (RHECIAT_CH0002261).
3. N-(5-Phospho-D-ribosyl)anthranilate <=> 1-(2-Carboxyphenylamino)-1-deoxy-D-ribulose 5-phosphate (R03509, EC 5.3.1.24). Catalysed by phosphoribosylanthranilate isomerase: trpF (RHECIAT_CH0000021).
4. 1-(2-Carboxyphenylamino)-1-deoxy-D-ribulose 5-phosphate => Indoleglycerol phosphate. 1-(2-Carboxyphenylamino)-1-deoxy-D-ribulose 5-phosphate <=> Indoleglycerol phosphate + CO2 + H2O (R03508, EC 4.1.1.48). Catalysed by indole-3-glycerol phosphate synthase: trpC (RHECIAT_CH0002262).
5. Indoleglycerol phosphate => L-Tryptophan. L-Serine + Indoleglycerol phosphate <=> L-Tryptophan + D-Glyceraldehyde 3-phosphate + H2O (R02722, EC 4.2.1.20). Catalysed by tryptophan synthase alpha chain: trpA (RHECIAT_CH0000023); tryptophan synthase beta chain: trpB (RHECIAT_CH0000022).

[Ornithine biosynthesis, glutamate => ornithine (module M00028, complete in this genome)]
1. L-Glutamate => N-Acetyl-L-glutamate. Acetyl-CoA + L-Glutamate <=> CoA + N-Acetyl-L-glutamate (R00259, EC 2.3.1.1). Catalysed by glutamate N-acetyltransferase / amino-acid N-acetyltransferase: argJ (RHECIAT_CH0004037).
2. N-Acetyl-L-glutamate => N-Acetyl-L-glutamate 5-phosphate. ATP + N-Acetyl-L-glutamate <=> ADP + N-Acetyl-L-glutamate 5-phosphate (R02649, EC 2.7.2.8). Catalysed by acetylglutamate kinase: argB (RHECIAT_CH0000469).
3. N-Acetyl-L-glutamate 5-phosphate => N-Acetyl-L-glutamate 5-semialdehyde. N-Acetyl-L-glutamate 5-semialdehyde + Orthophosphate + NADP+ <=> N-Acetyl-L-glutamate 5-phosphate + NADPH + H+ (R03443, EC 1.2.1.38). Catalysed by N-acetyl-gamma-glutamyl-phosphate reductase: argC (RHECIAT_CH0001636).
4. N-Acetyl-L-glutamate 5-semialdehyde => N-Acetylornithine. N-Acetylornithine + 2-Oxoglutarate <=> N-Acetyl-L-glutamate 5-semialdehyde + L-Glutamate (R02283, EC 2.6.1.11). Catalysed by acetylornithine/N-succinyldiaminopimelate aminotransferase: argD.
5. N-Acetylornithine => L-Ornithine. N-Acetylornithine + H2O <=> Acetate + L-Ornithine (R00669, EC 3.5.1.16). Catalysed by acetylornithine deacetylase: argE (RHECIAT_PC0000539). Alternatively: N-Acetylornithine + L-Glutamate <=> L-Ornithine + N-Acetyl-L-glutamate (R02282, EC 2.3.1.35). Catalysed by glutamate N-acetyltransferase / amino-acid N-acetyltransferase: argJ.

[Glycolysis, core module involving three-carbon compounds (module M00002, complete in this genome)]
1. Glycerone phosphate <=> D-Glyceraldehyde 3-phosphate. D-Glyceraldehyde 3-phosphate <=> Glycerone phosphate (R01015, EC 5.3.1.1). Catalysed by triosephosphate isomerase (TIM): tpiAch (RHECIAT_CH0002273).
2. D-Glyceraldehyde 3-phosphate <=> 3-Phospho-D-glyceroyl phosphate. D-Glyceraldehyde 3-phosphate + Orthophosphate + NAD+ <=> 3-Phospho-D-glyceroyl phosphate + NADH + H+ (R01061, EC 1.2.1.12). Catalysed by glyceraldehyde 3-phosphate dehydrogenase (phosphorylating): gap (RHECIAT_CH0003737).
3. 3-Phospho-D-glyceroyl phosphate <=> 3-Phospho-D-glycerate. ATP + 3-Phospho-D-glycerate <=> ADP + 3-Phospho-D-glyceroyl phosphate (R01512, EC 2.7.2.3). Catalysed by phosphoglycerate kinase: pgk (RHECIAT_CH0003742).
4. 3-Phospho-D-glycerate <=> 2-Phospho-D-glycerate. 2-Phospho-D-glycerate <=> 3-Phospho-D-glycerate (R01518, EC 5.4.2.11). Catalysed by 2,3-bisphosphoglycerate-dependent phosphoglycerate mutase: gpmA (RHECIAT_CH0000213), RHECIAT_CH0002450, pgmY (RHECIAT_PB0000142).
5. 2-Phospho-D-glycerate <=> Phosphoenolpyruvate. 2-Phospho-D-glycerate <=> Phosphoenolpyruvate + H2O (R00658, EC 4.2.1.11). Catalysed by enolase 1/2/3: eno (RHECIAT_CH0002028), RHECIAT_CH0002316.
6. Phosphoenolpyruvate => Pyruvate. ATP + Pyruvate <=> ADP + Phosphoenolpyruvate (R00200, EC 2.7.1.40). Catalysed by pyruvate kinase: pykA (RHECIAT_CH0003793).

[Threonine biosynthesis, aspartate => homoserine => threonine (module M00018, complete in this genome)]
1. L-Aspartate => 4-Phospho-L-aspartate. Reaction R00480 (lysC), as in step 1 of module M00016.
2. 4-Phospho-L-aspartate => L-Aspartate 4-semialdehyde. Reaction R02291 (asd), as in step 2 of module M00016.
3. L-Aspartate 4-semialdehyde => L-Homoserine. L-Homoserine + NAD+ <=> L-Aspartate 4-semialdehyde + NADH + H+ (R01773, EC 1.1.1.3). Catalysed by homoserine dehydrogenase: thrA (RHECIAT_CH0001964). Alternatively: L-Homoserine + NADP+ <=> L-Aspartate 4-semialdehyde + NADPH + H+ (R01775, EC 1.1.1.3). Catalysed by homoserine dehydrogenase: thrA.
4. L-Homoserine => O-Phospho-L-homoserine. ATP + L-Homoserine <=> ADP + O-Phospho-L-homoserine (R01771, EC 2.7.1.39). Catalysed by homoserine kinase type II: thrB (RHECIAT_CH0001057).
5. O-Phospho-L-homoserine => L-Threonine. O-Phospho-L-homoserine + H2O <=> L-Threonine + Orthophosphate (R01466, EC 4.2.3.1). Catalysed by threonine synthase: thrC (RHECIAT_CH0001074).

[Pentose phosphate pathway, non-oxidative phase, fructose-6P => ribose-5P (module M00007, complete in this genome)]
1. D-Fructose 6-phosphate + D-Glyceraldehyde 3-phosphate <=> D-Erythrose 4-phosphate + D-Xylulose 5-phosphate (R01067, EC 2.2.1.1). Catalysed by transketolase: tktA (RHECIAT_CH0002492), tktB (RHECIAT_CH0002493), tkt (RHECIAT_CH0003736), RHECIAT_PC0000766, RHECIAT_PC0000767.
2. D-Erythrose 4-phosphate + D-Fructose 6-phosphate <=> Sedoheptulose 7-phosphate + D-Glyceraldehyde 3-phosphate. Sedoheptulose 7-phosphate + D-Glyceraldehyde 3-phosphate <=> D-Erythrose 4-phosphate + D-Fructose 6-phosphate (R08575, EC 2.2.1.2). Catalysed by transaldolase: tal (RHECIAT_CH0003939).
3. Sedoheptulose 7-phosphate + D-Glyceraldehyde 3-phosphate <=> D-Ribose 5-phosphate + D-Xylulose 5-phosphate (R01641, EC 2.2.1.1). Catalysed by transketolase: tktA, tktB, tkt, RHECIAT_PC0000766, RHECIAT_PC0000767.
4. D-Xylulose 5-phosphate <=> D-Ribulose 5-phosphate. D-Ribulose 5-phosphate <=> D-Xylulose 5-phosphate (R01529, EC 5.1.3.1). Catalysed by ribulose-phosphate 3-epimerase: rpe (RHECIAT_CH0002380).
5. D-Ribulose 5-phosphate <=> D-Ribose 5-phosphate. D-Ribose 5-phosphate <=> D-Ribulose 5-phosphate (R01056, EC 5.3.1.6). Catalysed by ribose 5-phosphate isomerase A: rpiA (RHECIAT_CH0002471).

[Serine biosynthesis, glycerate-3P => serine (module M00020, complete in this genome)]
1. 3-Phospho-D-glycerate <=> 3-Phosphonooxypyruvate. 3-Phospho-D-glycerate + NAD+ <=> 3-Phosphonooxypyruvate + NADH + H+ (R01513, EC 1.1.1.95). Catalysed by D-3-phosphoglycerate dehydrogenase / 2-oxoglutarate reductase: RHECIAT_CH0002310, serA (RHECIAT_CH0003693).
2. 3-Phosphonooxypyruvate <=> O-Phospho-L-serine. O-Phospho-L-serine + 2-Oxoglutarate <=> 3-Phosphonooxypyruvate + L-Glutamate (R04173, EC 2.6.1.52). Catalysed by phosphoserine aminotransferase: serC (RHECIAT_CH0003694).
3. O-Phospho-L-serine => L-Serine. O-Phospho-L-serine + H2O <=> L-Serine + Orthophosphate (R00582, EC 3.1.3.3). Catalysed by phosphoserine phosphatase: serB (RHECIAT_CH0002937).

[Phenylalanine biosynthesis, chorismate => phenylpyruvate => phenylalanine (module M00024, complete in this genome)]
1. Chorismate <=> Prephenate (R01715, EC 5.4.99.5). Catalysed by chorismate mutase: tyrA (RHECIAT_CH0004240).
2. Prephenate => Phenylpyruvate. Prephenate <=> Phenylpyruvate + H2O + CO2 (R01373, EC 4.2.1.51). Catalysed by prephenate dehydratase: pheA (RHECIAT_CH0000169).
3. Phenylpyruvate => L-Phenylalanine. L-Phenylalanine + 2-Oxoglutarate <=> Phenylpyruvate + L-Glutamate (R00694, EC 2.6.1.1, 2.6.1.57, 2.6.1.9). Catalysed by aspartate aminotransferase: aatAch (RHECIAT_CH0003154), aatAc (RHECIAT_PC0000620); histidinol-phosphate aminotransferase: hisCch1, hisCch2, hisCch3, hisCb; aromatic-amino-acid transaminase: RHECIAT_PC0000466.

[Tyrosine biosynthesis, chorismate => arogenate => tyrosine (module M00040, complete in this genome)]
1. Chorismate => Prephenate. Reaction R01715 (tyrA), as in step 1 of module M00024.
2. Prephenate => L-Arogenate. Oxaloacetate + L-Arogenate <=> L-Aspartate + Prephenate (R01731, EC 2.6.1.57). Catalysed by aromatic-amino-acid transaminase: RHECIAT_PC0000466.
3. L-Arogenate => L-Tyrosine. L-Arogenate + NAD+ <=> L-Tyrosine + CO2 + NADH + H+ (R00732, EC 1.3.1.43). Catalysed by cyclohexadieny/prephenate dehydrogenase: tyrC (RHECIAT_CH0004080).

[Citrate cycle, first carbon oxidation, oxaloacetate => 2-oxoglutarate (module M00010, complete in this genome)]
1. Oxaloacetate + Acetyl-CoA => Citrate. Citrate + CoA <=> Acetyl-CoA + H2O + Oxaloacetate (R00351, EC 2.3.3.1). Catalysed by citrate synthase: gltA1 (RHECIAT_CH0002023), gltA2 (RHECIAT_CH0002269), citA (RHECIAT_CH0002270).
2. Citrate => Isocitrate. Citrate <=> cis-Aconitate + H2O (R01325, EC 4.2.1.3). Catalysed by aconitate hydratase: acnA (RHECIAT_CH0004227). Then: Isocitrate <=> cis-Aconitate + H2O (R01900, EC 4.2.1.3). Catalysed by aconitate hydratase: acnA. Alternatively: Citrate <=> Isocitrate (R01324, EC 4.2.1.3). Catalysed by aconitate hydratase: acnA.
3. Isocitrate => 2-Oxoglutarate. Isocitrate + NADP+ <=> Oxalosuccinate + NADPH + H+ (R01899, EC 1.1.1.42). Catalysed by isocitrate dehydrogenase: icd (RHECIAT_CH0002414). Then: Oxalosuccinate <=> 2-Oxoglutarate + CO2 (R00268, EC 1.1.1.42). Catalysed by isocitrate dehydrogenase: icd. Alternatively: Isocitrate + NADP+ <=> 2-Oxoglutarate + CO2 + NADPH + H+ (R00267, EC 1.1.1.42). Catalysed by isocitrate dehydrogenase: icd.

[Proline biosynthesis, glutamate => proline (module M00015, complete in this genome)]
1. L-Glutamate => L-Glutamyl 5-phosphate. ATP + L-Glutamate <=> ADP + L-Glutamyl 5-phosphate (R00239, EC 2.7.2.11). Catalysed by glutamate 5-kinase: proB (RHECIAT_CH0004357).
2. L-Glutamyl 5-phosphate => L-Glutamate 5-semialdehyde. L-Glutamate 5-semialdehyde + Orthophosphate + NADP+ <=> L-Glutamyl 5-phosphate + NADPH + H+ (R03313, EC 1.2.1.41). Catalysed by glutamate-5-semialdehyde dehydrogenase: proA (RHECIAT_CH0004358).
3. L-Glutamate 5-semialdehyde => (S)-1-Pyrroline-5-carboxylate. L-Glutamate 5-semialdehyde <=> (S)-1-Pyrroline-5-carboxylate + H2O (R03314). Non-enzymatic.
4. (S)-1-Pyrroline-5-carboxylate => L-Proline. L-Proline + NADP+ <=> (S)-1-Pyrroline-5-carboxylate + NADPH + H+ (R01251, EC 1.5.1.2). Catalysed by pyrroline-5-carboxylate reductase: proC (RHECIAT_CH0003173), RHECIAT_PC0000654.

[Arginine biosynthesis, ornithine => arginine (module M00844, complete in this genome)]
1. Carbamoyl phosphate + L-Ornithine => L-Citrulline. Carbamoyl phosphate + L-Ornithine <=> Orthophosphate + L-Citrulline (R01398, EC 2.1.3.3). Catalysed by ornithine carbamoyltransferase: arcB (RHECIAT_CH0000127), argF (RHECIAT_CH0000592).
2. L-Citrulline + L-Aspartate => N-(L-Arginino)succinate. ATP + L-Citrulline + L-Aspartate <=> AMP + Diphosphate + N-(L-Arginino)succinate (R01954, EC 6.3.4.5). Catalysed by argininosuccinate synthase: argG1 (RHECIAT_CH0002708), argG2 (RHECIAT_CH0004207).
3. N-(L-Arginino)succinate => L-Arginine + Fumarate. N-(L-Arginino)succinate <=> Fumarate + L-Arginine (R01086, EC 4.3.2.1). Catalysed by argininosuccinate lyase: argH (RHECIAT_CH0004066).

[Cysteine biosynthesis, serine => cysteine (module M00021, complete in this genome)]
1. L-Serine => O-Acetyl-L-serine. L-Serine + Acetyl-CoA <=> O-Acetyl-L-serine + CoA (R00586, EC 2.3.1.30). Catalysed by serine O-acetyltransferase: cysE1 (RHECIAT_CH0001996), cysE2 (RHECIAT_CH0003896).
2. O-Acetyl-L-serine + Hydrogen sulfide => L-Cysteine. O-Acetyl-L-serine + Hydrogen sulfide <=> L-Cysteine + Acetate (R00897, EC 2.5.1.47). Catalysed by cysteine synthase: cysK1 (RHECIAT_CH0000364), cysK2 (RHECIAT_CH0001863).

[Methionine biosynthesis, aspartate => homoserine => methionine (module M00017, partly present)]
1. L-Aspartate => 4-Phospho-L-aspartate. Reaction R00480 (lysC), as in step 1 of module M00016.
2. 4-Phospho-L-aspartate => L-Aspartate 4-semialdehyde. Reaction R02291 (asd), as in step 2 of module M00016.
3. L-Aspartate 4-semialdehyde => L-Homoserine. Reaction R01773 (thrA), as in step 3 of module M00018. Alternatively: Reaction R01775 (thrA), as in step 3 of module M00018.
4. L-Homoserine => O-Succinyl-L-homoserine. Succinyl-CoA + L-Homoserine <=> CoA + O-Succinyl-L-homoserine (R01777, EC 2.3.1.46). Catalysed by homoserine O-succinyltransferase/O-acetyltransferase: metA (RHECIAT_CH0004322).
5. O-Succinyl-L-homoserine => L-Cystathionine. Reaction R03260. No gene is listed for this step.
6. From the product of step 3: L-Homoserine => O-Phospho-L-homoserine. Reaction R01771 (thrB), as in step 4 of module M00018.
7. O-Phospho-L-homoserine => L-Cystathionine. Reaction R13363. No gene is listed for this step.
8. L-Cystathionine => L-Homocysteine. L-Cystathionine + H2O <=> L-Homocysteine + Ammonia + Pyruvate (R01286, EC 4.4.1.13). Catalysed by cysteine-S-conjugate beta-lyase: metC (RHECIAT_CH0001992).
9. L-Homocysteine => L-Methionine. 5-Methyltetrahydrofolate + L-Homocysteine <=> Tetrahydrofolate + L-Methionine (R00946, EC 2.1.1.13). Catalysed by 5-methyltetrahydrofolate--homocysteine methyltransferase: metH (RHECIAT_CH0003056).

[Tyrosine biosynthesis, chorismate => HPP => tyrosine (module M00025, partly present)]
1. Chorismate => Prephenate. Reaction R01715 (tyrA), as in step 1 of module M00024.
2. Prephenate => 3-(4-Hydroxyphenyl)pyruvate. Prephenate + NAD+ <=> 3-(4-Hydroxyphenyl)pyruvate + CO2 + NADH + H+ (R01728, EC 1.3.1.12). Catalysed by cyclohexadieny/prephenate dehydrogenase: tyrC.
3. 3-(4-Hydroxyphenyl)pyruvate => L-Tyrosine. L-Tyrosine + 2-Oxoglutarate <=> 3-(4-Hydroxyphenyl)pyruvate + L-Glutamate (R00734, EC 2.6.1.1, 2.6.1.57, 2.6.1.9). Catalysed by aspartate aminotransferase: aatAch, aatAc; histidinol-phosphate aminotransferase: hisCch1, hisCch2, hisCch3, hisCb; aromatic-amino-acid transaminase: RHECIAT_PC0000466.

[Isoleucine biosynthesis, pyruvate => 2-oxobutanoate (module M00535, partly present)]
1. Pyruvate => (R)-2-Methylmalate. Reaction R07399. No gene is listed for this step.
2. (R)-2-Methylmalate => 2-Methylmaleate. (R)-2-Methylmalate <=> 2-Methylmaleate + H2O (R03896, EC 4.2.1.35). Catalysed by 3-isopropylmalate/(R)-2-methylmalate dehydratase large subunit: leuC (RHECIAT_CH0004247); 3-isopropylmalate/(R)-2-methylmalate dehydratase small subunit: leuD (RHECIAT_CH0004381).
3. 2-Methylmaleate => D-erythro-3-Methylmalate. 2-Methylmaleate + H2O <=> D-erythro-3-Methylmalate (R03898, EC 4.2.1.35). Catalysed by 3-isopropylmalate/(R)-2-methylmalate dehydratase large subunit: leuC; 3-isopropylmalate/(R)-2-methylmalate dehydratase small subunit: leuD.
4. D-erythro-3-Methylmalate => 2-Oxobutanoate. 2-Oxobutanoate + CO2 + NADH + H+ <=> D-erythro-3-Methylmalate + NAD+ (R00994, EC 1.1.1.85). Catalysed by 3-isopropylmalate dehydrogenase: leuB (RHECIAT_CH0004383).

[Further reactions]
* N-Acetyl-L-citrulline => L-Citrulline. N-Acetyl-L-citrulline + H2O <=> Acetate + L-Citrulline (R09107, EC 3.5.1.16). Catalysed by acetylornithine deacetylase: argE.
* L-Threonine => 2-Oxobutanoate. L-Threonine <=> 2-Oxobutanoate + Ammonia (R00996, EC 4.3.1.19). Catalysed by threonine dehydratase: ilvA (RHECIAT_CH0001846), RHECIAT_CH0003787, RHECIAT_PC0000376, RHECIAT_PC0000819; L-serine/L-threonine ammonia-lyase: RHECIAT_CH0004382.
* L-Methionine => S-Adenosyl-L-methionine. Orthophosphate + Diphosphate + S-Adenosyl-L-methionine <=> ATP + L-Methionine + H2O (R00177, EC 2.5.1.6). Catalysed by S-adenosylmethionine synthetase: metK (RHECIAT_CH0000410).
* S-Adenosyl-L-homocysteine => S-Ribosyl-L-homocysteine. S-Adenosyl-L-homocysteine + H2O <=> S-Ribosyl-L-homocysteine + Adenine (R00194, EC 3.2.2.9). Catalysed by adenosylhomocysteine nucleosidase: pfs (RHECIAT_CH0000335).
* L-Arginine => L-Ornithine + Urea. L-Arginine + H2O <=> L-Ornithine + Urea (R00551, EC 3.5.3.1). Catalysed by arginase: argI (RHECIAT_CH0004132).
* D-Fructose 1,6-bisphosphate <=> D-Glyceraldehyde 3-phosphate. D-Fructose 1,6-bisphosphate <=> Glycerone phosphate + D-Glyceraldehyde 3-phosphate (R01068, EC 4.1.2.13). Catalysed by fructose-bisphosphate aldolase, class I: fbaB (RHECIAT_CH0003743).
* L-Arogenate => L-Phenylalanine. L-Arogenate <=> L-Phenylalanine + H2O + CO2 (R00691, EC 4.2.1.51). Catalysed by prephenate dehydratase: pheA.
* D-Ribose 5-phosphate => 5-Phospho-alpha-D-ribose 1-diphosphate. ATP + D-Ribose 5-phosphate <=> AMP + 5-Phospho-alpha-D-ribose 1-diphosphate (R01049, EC 2.7.6.1). Catalysed by ribose-phosphate pyrophosphokinase: prsAch (RHECIAT_CH0003181).
* Pyruvate => Oxaloacetate. ATP + Pyruvate + HCO3- <=> ADP + Orthophosphate + Oxaloacetate (R00344, EC 6.4.1.1). Catalysed by pyruvate carboxylase: pyc (RHECIAT_CH0004290).
* 3-Methyl-2-oxobutanoic acid => alpha-Isopropylmalate. alpha-Isopropylmalate + CoA <=> Acetyl-CoA + 3-Methyl-2-oxobutanoic acid + H2O (R01213, EC 2.3.3.13). Catalysed by 2-isopropylmalate synthase: leuA1 (RHECIAT_CH0001489), leuA2 (RHECIAT_CH0003224).
* alpha-Isopropylmalate => (2R,3S)-3-Isopropylmalate. (2R,3S)-3-Isopropylmalate <=> alpha-Isopropylmalate (R10170, EC 4.2.1.33). Catalysed by 3-isopropylmalate/(R)-2-methylmalate dehydratase large subunit: leuC; 3-isopropylmalate/(R)-2-methylmalate dehydratase small subunit: leuD.
* (2R,3S)-3-Isopropylmalate => 4-Methyl-2-oxopentanoate. (2R,3S)-3-Isopropylmalate + NAD+ <=> 4-Methyl-2-oxopentanoate + CO2 + NADH + H+ (R10052, EC 1.1.1.85). Catalysed by 3-isopropylmalate dehydrogenase: leuB.
* L-Aspartate <=> Oxaloacetate. L-Aspartate + 2-Oxoglutarate <=> Oxaloacetate + L-Glutamate (R00355, EC 2.6.1.1). Catalysed by aspartate aminotransferase: aatAch, aatAc.
* L-Glutamate => L-Glutamine. ATP + L-Glutamate + Ammonia <=> ADP + Orthophosphate + L-Glutamine (R00253, EC 6.3.1.2). Catalysed by glutamine synthetase: glnA1 (RHECIAT_CH0000787), RHECIAT_CH0001412, glnA2 (RHECIAT_CH0002153), glnA3 (RHECIAT_CH0003038), glnII (RHECIAT_CH0003263), glnT (RHECIAT_PA0000334).
* L-Glutamine => L-Glutamate. 2 L-Glutamate + NADP+ <=> L-Glutamine + 2-Oxoglutarate + NADPH + H+ (R00114, EC 1.4.1.13). Catalysed by glutamate synthase (NADPH) large chain: gltB (RHECIAT_CH0003820); glutamate synthase (NADPH) small chain: gltD (RHECIAT_CH0003819).
* L-Threonine <=> Glycine. L-Threonine <=> Glycine + Acetaldehyde (R00751, EC 4.1.2.48). Catalysed by threonine aldolase: ltaE (RHECIAT_CH0003822).
* Glycine <=> L-Serine. 5,10-Methylenetetrahydrofolate + Glycine + H2O <=> Tetrahydrofolate + L-Serine (R00945, EC 2.1.2.1). Catalysed by glycine hydroxymethyltransferase: glyA1 (RHECIAT_CH0001578), glyA2 (RHECIAT_CH0002060).
* L-Serine => Pyruvate. L-Serine <=> Pyruvate + Ammonia (R00220, EC 4.3.1.17, 4.3.1.19). Catalysed by L-serine dehydratase: sda (RHECIAT_CH0002303); threonine dehydratase: ilvA, RHECIAT_CH0003787, RHECIAT_PC0000376, RHECIAT_PC0000819; L-serine/L-threonine ammonia-lyase: RHECIAT_CH0004382.
* (S)-1-Pyrroline-5-carboxylate => L-Proline. L-Proline + NAD+ <=> (S)-1-Pyrroline-5-carboxylate + NADH + H+ (R01248, EC 1.5.1.2). Catalysed by pyrroline-5-carboxylate reductase: proC, RHECIAT_PC0000654.
* O-Phospho-L-serine => L-Cysteine. O-Phospho-L-serine + Hydrogen sulfide <=> L-Cysteine + Orthophosphate (R07274, EC 2.5.1.47). Catalysed by cysteine synthase: cysK1, cysK2.
* L-Phenylalanine => L-Tyrosine. Tetrahydrobiopterin + L-Phenylalanine + Oxygen <=> Dihydrobiopterin + L-Tyrosine + H2O (R01795, EC 1.14.16.1). Catalysed by phenylalanine-4-hydroxylase: phhA (RHECIAT_CH0001823).
* L-Histidinol => L-Histidine. L-Histidinol + 2 NAD+ + H2O <=> L-Histidine + 2 NADH + 2 H+ (R01158, EC 1.1.1.23). Catalysed by histidinol dehydrogenase: hisD.
* L-Leucine <=> 4-Methyl-2-oxopentanoate. L-Leucine + 2-Oxoglutarate <=> 4-Methyl-2-oxopentanoate + L-Glutamate (R01090, EC 2.6.1.42). Catalysed by branched-chain amino acid aminotransferase: ilvE1, ilvE2.

[Modules complete in this genome]
* Valine/isoleucine biosynthesis, pyruvate => valine / 2-oxobutanoate => isoleucine (M00019)
* Serine biosynthesis, glycerate-3P => serine (M00020)
* Cysteine biosynthesis, serine => cysteine (M00021)
* Shikimate pathway, phosphoenolpyruvate + erythrose-4P => chorismate (M00022)
* Tryptophan biosynthesis, chorismate => tryptophan (M00023)
* Phenylalanine biosynthesis, chorismate => phenylpyruvate => phenylalanine (M00024)
* Histidine biosynthesis, PRPP => histidine (M00026)
* Ornithine biosynthesis, glutamate => ornithine (M00028)
* Tyrosine biosynthesis, chorismate => arogenate => tyrosine (M00040)
* Citrate cycle, first carbon oxidation, oxaloacetate => 2-oxoglutarate (M00010)
* Glycolysis, core module involving three-carbon compounds (M00002)
* PRPP biosynthesis, ribose-5P => PRPP (M00005)
* Pentose phosphate pathway, non-oxidative phase, fructose-6P => ribose-5P (M00007)
* Proline biosynthesis, glutamate => proline (M00015)
* Lysine biosynthesis, succinyl-DAP pathway, aspartate => lysine (M00016)
* Threonine biosynthesis, aspartate => homoserine => threonine (M00018)
* Isoleucine biosynthesis, threonine => 2-oxobutanoate => isoleucine (M00570)
* Leucine biosynthesis, 2-oxoisovalerate => 2-oxoisocaproate (M00432)
* Arginine biosynthesis, ornithine => arginine (M00844)
